SRR9222338.asm1 (Gibbons-Lab/2021_microbiome_course_data): Terpenoid backbone biosynthesis
Organism: an organism or community that the file does not name
4 reactions and 2 genes.
The model file names no subsystems; reactions are grouped by the subsystem or pathway that their identifiers have in BiGG, VMH, KEGG or MetaCyc, so a group may be only a fragment of its pathway.

- Geranylgeranyl diphosphate + Isopentenyl diphosphate → All trans Pentaprenyl diphosphate + Diphosphate in the cytosol. Geranylgeranyltranstransferase (EC 2.5.1.81), encoded by k79_93_18.
- Isopentenyl diphosphate + All trans Pentaprenyl diphosphate → All trans Hexaprenyl diphosphate + Diphosphate in the cytosol. Trans pentaprenyltranstransferase (EC 2.5.1.-), encoded by k79_93_18.
- 2-C-methyl-D-erythritol 2,4-cyclodiphosphate + Reduced ferredoxin + H+ ⇌ Oxidized ferredoxin + 1-hydroxy-2-methyl-2-(E)-butenyl 4-diphosphate + H2O in the cytosol. MECDPDH4E, encoded by k79_83_5.
- 2-C-methyl-D-erythritol 2,4-cyclodiphosphate + NADPH → 1-hydroxy-2-methyl-2-(E)-butenyl 4-diphosphate + H2O + NADP+ in the cytosol. 2C-methyl-D-erythritol 2,4 cyclodiphosphate dehydratase, encoded by k79_83_5.

Genes: k79_93_18, k79_83_5